Bacteroides_caccae (ChildrenGutMicrobialGEMs): Butanoate metabolism
Organism: Bacteroides caccae
3 reactions.

- H+ + ATP + CoA + Acetoacetate -> PPi + AMP + Acetoacetyl-CoA in the cytosol. Acetoacetate:CoA ligase (AMP-forming) (EC 6.2.1.16), no gene assigned.
- H+ + Phosphate + Butyryl-CoA <-> CoA + Butanoylphosphate in the cytosol. Butanoyl-CoA:orthophosphate butanoyltransferase (EC 2.3.1.19), no gene assigned.
- H+ + ATP + Butyrate <-> ADP + Butanoylphosphate in the cytosol. ATP:butyrate 1-phosphotransferase (EC 2.7.2.7), no gene assigned.